One subsystem of Opt208964_1_SEED_model (binfalse/BiVeS-SBML), a genome-scale metabolic model of an organism or community that the file does not name: 16 reactions and 26 genes.
The model file names no subsystems; reactions are grouped by the subsystem or pathway that their identifiers have in BiGG, VMH, KEGG or MetaCyc, so a group may be only a fragment of its pathway.

1. glycolaldehyde:NAD+ oxidoreductase, EC 1.2.1.21
   H2O + NAD + Glycolaldehyde ⇌ 2 H+ + NADH + Glycolate  (cytosol)
   Genes: 0000000.0.peg.0

2. (S)-2-Hydroxy-acid:oxygen 2-oxidoreductase, EC 1.1.3.15
   O2 + Glycolate → Glyoxalate + H2O2  (cytosol)
   Genes: 0000000.0.peg.5352

3. Isocitrate glyoxylate-lyase, EC 4.1.3.1
   Isocitrate ⇌ Succinate + Glyoxalate  (cytosol)
   Genes: 0000000.0.peg.2634

4. 4-Hydroxy-2-oxoglutarate glyoxylate-lyase, EC 4.1.1.3
   4-Hydroxy-2-oxoglutarate ⇌ Pyruvate + Glyoxalate  (cytosol)
   Genes: 0000000.0.peg.3131 or 0000000.0.peg.3181

5. Glyoxylate carboxy-lyase (dimerizing), EC 4.1.1.47
   H+ + 2 Glyoxalate → Tartronate semialdehyde + CO2  (cytosol)
   Genes: 0000000.0.peg.1503

6. (R)-Glycerate:NAD+ oxidoreductase, EC 1.1.1.60
   NAD + Glycerate ⇌ Tartronate semialdehyde + H+ + NADH  (cytosol)
   Genes: 0000000.0.peg.1501 or 0000000.0.peg.1577 or 0000000.0.peg.3312

7. Hydroxypyruvate ketol-isomerase, EC 5.3.1.22
   Hydroxypyruvate ⇌ Tartronate semialdehyde  (cytosol)
   Genes: 0000000.0.peg.1502 or 0000000.0.peg.551

8. (R)-Glycerate:NADP+ oxidoreductase, EC 1.1.1.60
   NADP + Glycerate ⇌ Tartronate semialdehyde + H+ + NADPH  (cytosol)
   Genes: 0000000.0.peg.1501 or 0000000.0.peg.1577 or 0000000.0.peg.3312

9. Glycolate:NADP+ oxidoreductase, EC 1.1.1.79
   NADP + Glycolate ⇌ H+ + Glyoxalate + NADPH  (cytosol)
   Genes: 0000000.0.peg.3895

10. Glycolate:NAD+ oxidoreductase, EC 1.1.1.29
   NAD + Glycolate ⇌ H+ + Glyoxalate + NADH  (cytosol)
   Genes: 0000000.0.peg.3895

11. 10-Formyltetrahydrofolate amidohydrolase, EC 3.5.1.10
   10-Formyltetrahydrofolate + H2O → H+ + Tetrahydrofolate + Formate  (cytosol)
   Genes: 0000000.0.peg.4314 or 0000000.0.peg.5417

12. Formate:NAD+ oxidoreductase, EC 1.2.1.2
   NAD + Formate → CO2 + NADH  (cytosol)
   Genes: (0000000.0.peg.4808 and 0000000.0.peg.4809 and 0000000.0.peg.5685) or (0000000.0.peg.5177 and 0000000.0.peg.5178)

13. (3R)-3-Hydroxybutanoyl-CoA hydro-lyase, EC 4.2.1.55
   (R)-3-Hydroxybutanoyl-CoA ⇌ Crotonyl-CoA + H2O  (cytosol)
   Genes: 0000000.0.peg.5382

14. L-Glutamate:ferredoxin oxidoreductase (transaminating), EC 1.4.7.1
   2 Oxidizedferredoxin + 2 L-Glutamate ⇌ 2 H+ + 2 Reducedferredoxin + 2-Oxoglutarate + L-Glutamine  (cytosol)
   Genes: 0000000.0.peg.3602

15. 2-Phosphoglycolate phosphohydrolase, EC 3.1.3.18
   H2O + 2-Phosphoglycolate → H+ + Phosphate + Glycolate  (cytosol)
   Genes: 0000000.0.peg.609

16. hydrogen-peroxide:hydrogen-peroxide oxidoreductase, EC 1.11.1.6
   2 H2O2 → 2 H2O + O2  (cytosol)
   Genes: 0000000.0.peg.1940 or 0000000.0.peg.2147 or 0000000.0.peg.4236 or 0000000.0.peg.4613

Subsystem: Glyoxylate and dicarboxylate metabolism